Valine, leucine and isoleucine degradation in Ligilactobacillus animalis
Subsystem of Lactobacillus animalis strain 381-IL-28 (Tjmoutinho/Lactobacillus), a genome-scale metabolic model of Ligilactobacillus animalis. It holds 3 reactions and 1 gene.
The model file names no subsystems; reactions are grouped by the subsystem or pathway that their identifiers have in BiGG, VMH, KEGG or MetaCyc, so a group may be only a fragment of its pathway.

1. L-Isoleucine:2-oxoglutarate aminotransferase, EC 2.6.1.42
   2-Oxoglutarate + L-Isoleucine <-> L-Glutamate + 3MOP  (cytosol)
   Genes: 1605_._9_._peg_._11

2. L-Valine:2-oxoglutarate aminotransferase, EC 2.6.1.42, 2.6.1.6
   2-Oxoglutarate + L-Valine <-> L-Glutamate + 3-Methyl-2-oxobutanoate  (cytosol)
   Genes: 1605_._9_._peg_._11

3. L-Leucine:2-oxoglutarate aminotransferase, EC 2.6.1.42, 2.6.1.6, 2.6.1.67
   2-Oxoglutarate + L-Leucine <-> L-Glutamate + 4MOP  (cytosol)
   Genes: 1605_._9_._peg_._11